Cardiolipin Biosynthesis CL(20:4(5Z,8Z,11Z,14Z)/20:4(5Z,8Z,11Z,14Z)/18:1(9Z)/18:1(9Z)) (SMP0029701, PW030578)

Organism: Homo sapiens
Category: Metabolite Pathway / Metabolic

Description
Cardiolipin (CL) is an important component of the inner mitochondrial membrane where it constitutes about 20% of the total lipid composition. It is essential for the optimal function of numerous enzymes that are involved in mitochondrial energy metabolism. (Wikipedia) Cardiolipin biosynthesis occurs mainly in the mitochondria, but there also exists an alternative synthesis route for CDP-diacylglycerol that takes place in the endoplasmic reticulum. This second route may supplement this pathway. All membrane-localized enzymes are coloured dark green in the image. First, dihydroxyacetone phosphate (or glycerone phosphate) from glycolysis is used by the cytosolic enzyme glycerol-3-phosphate dehydrogenase [NAD(+)] to synthesize sn-glycerol 3-phosphate. Second, the mitochondrial outer membrane enzyme glycerol-3-phosphate acyltransferase esterifies an acyl-group to the sn-1 position of sn-glycerol 3-phosphate to form 1-acyl-sn-glycerol 3-phosphate (lysophosphatidic acid or LPA). Third, the enzyme 1-acyl-sn-glycerol-3-phosphate acyltransferase converts LPA into phosphatidic acid (PA or 1,2-diacyl-sn-glycerol 3-phosphate) by esterifying an acyl-group to the sn-2 position of the glycerol backbone. PA is then transferred to the inner mitochondrial membrane to continue cardiolipin synthesis. Fourth, magnesium-dependent phosphatidate cytidylyltransferase catalyzes the conversion of PA into CDP-diacylglycerol. Fifth, CDP-diacylglycerol--glycerol-3-phosphate 3-phosphatidyltransferase synthesizes phosphatidylglycerophosphate (PGP). Sixth, phosphatidylglycerophosphatase and protein-tyrosine phosphatase dephosphorylates PGP to form phosphatidylglycerol (PG). Last, cardiolipin synthase catalyzes the synthesis of cardiolipin by transferring a phosphatidyl group from a second CDP-diacylglycerol to PG. It requires a divalent metal cation cofactor.

Reactions and transport
1. NADH + Dihydroxyacetone phosphate + Hydrogen Ion => NAD + Glycerol 3-phosphate; catalyst: Glycerol-3-phosphate dehydrogenase [NAD(+)], cytoplasmic (GPD1)
2. Arachidonyl-CoA + Glycerol 3-phosphate => Coenzyme A + LPA(20:4(5Z,8Z,11Z,14Z)/0:0); catalyst: Glycerol-3-phosphate acyltransferase 1, mitochondrial (GPAM)
3. LPA(20:4(5Z,8Z,11Z,14Z)/0:0) + Arachidonyl-CoA => Coenzyme A + PA(20:4(5Z,8Z,11Z,14Z)/20:4(5Z,8Z,11Z,14Z)); catalyst: 1-acyl-sn-glycerol-3-phosphate acyltransferase epsilon (AGPAT5)
4. Cytidine triphosphate + PA(20:4(5Z,8Z,11Z,14Z)/20:4(5Z,8Z,11Z,14Z)) => Pyrophosphate + CDP-DG(20:4(5Z,8Z,11Z,14Z)/20:4(5Z,8Z,11Z,14Z)); catalyst: Phosphatidate cytidylyltransferase 2 (CDS2); EC 2.7.7.41
5. CDP-DG(20:4(5Z,8Z,11Z,14Z)/20:4(5Z,8Z,11Z,14Z)) + Glycerol 3-phosphate => Cytidine monophosphate + PGP(20:4(5Z,8Z,11Z,14Z)/20:4(5Z,8Z,11Z,14Z)); catalyst: CDP-diacylglycerol--glycerol-3-phosphate 3-phosphatidyltransferase, mitochondrial (PGS1); EC 2.7.8.5
6. Water + PGP(20:4(5Z,8Z,11Z,14Z)/20:4(5Z,8Z,11Z,14Z)) => Phosphate + PG(20:4(5Z,8Z,11Z,14Z)/20:4(5Z,8Z,11Z,14Z)); catalyst: Phosphatidylglycerophosphatase and protein-tyrosine phosphatase 1 (PTPMT1)
7. CDP-DG(18:1(9Z)/18:1(9Z)) + PG(20:4(5Z,8Z,11Z,14Z)/20:4(5Z,8Z,11Z,14Z)) => Cytidine monophosphate + CL(20:4(5Z,8Z,11Z,14Z)/20:4(5Z,8Z,11Z,14Z)/18:1(9Z)/18:1(9Z)); catalyst: Cardiolipin synthase (CRLS1)

Linked pathways
Glycolysis via Dihydroxyacetone phosphate

Proteins
Phosphatidate cytidylyltransferase 2 (CDS2, O95674); Cardiolipin synthase (CRLS1, Q9UJA2); CDP-diacylglycerol--glycerol-3-phosphate 3-phosphatidyltransferase, mitochondrial (PGS1, Q32NB8); Glycerol-3-phosphate acyltransferase 1, mitochondrial (GPAM, Q9HCL2); Glycerol-3-phosphate dehydrogenase [NAD(+)], cytoplasmic (GPD1, P21695); Phosphatidylglycerophosphatase and protein-tyrosine phosphatase 1 (PTPMT1, Q8WUK0); 1-acyl-sn-glycerol-3-phosphate acyltransferase epsilon (AGPAT5, Q9NUQ2)

Metabolites
Arachidonyl-CoA; CDP-DG(18:1(9Z)/18:1(9Z)); CDP-DG(20:4(5Z,8Z,11Z,14Z)/20:4(5Z,8Z,11Z,14Z)); CL(20:4(5Z,8Z,11Z,14Z)/20:4(5Z,8Z,11Z,14Z)/18:1(9Z)/18:1(9Z)); Coenzyme A; Cytidine monophosphate; Cytidine triphosphate; Dihydroxyacetone phosphate; Glycerol 3-phosphate; Hydrogen Ion; LPA(20:4(5Z,8Z,11Z,14Z)/0:0); NAD; NADH; PA(20:4(5Z,8Z,11Z,14Z)/20:4(5Z,8Z,11Z,14Z)); PG(20:4(5Z,8Z,11Z,14Z)/20:4(5Z,8Z,11Z,14Z)); PGP(20:4(5Z,8Z,11Z,14Z)/20:4(5Z,8Z,11Z,14Z)); Phosphate; Pyrophosphate; Water

References
PMID 16678169, PMID 21173190, PMID 22409430, PMID 18238778, PMID 16460752, PMID 24549054, PMID 7772607, PMID 14702039, PMID 17974005